Sulfur Metabolism (SMP0440803)

Organism: Escherichia coli O157:H7 str. EC4115
Category: Metabolite Pathway / Metabolic

Summary
The sulfur metabolism pathway starts in three possible ways. The first is the uptake of sulfate through an active transport reaction via a sulfate transport system containing an ATP-binding protein which hydrolyses ATP. Sulfate is converted by the sulfate adenylyltransferase enzymatic complex to adenosine phosphosulfate through the addition of adenine from a molecule of ATP, along with one phosphate group. Adenosine phosphosulfate is further converted to phoaphoadenosine phosphosulfate through an ATP hydrolysis and dehydrogenation reaction by the adenylyl-sulfate kinase. Phoaphoadenosine phosphosulfate is finally dehydrogenated and converted to sulfite by phosphoadenosine phosphosulfate reductase. This reaction requires magnesium, and adenosine 3',5'-diphosphate is the bi-product. A thioredoxin is also oxidized. Sulfite can also be produced from the dehydrogenation of cyanide along with the conversion of thiosulfate to thiocyanate by the thiosulfate sulfurtransferase enzymatic complex. Sulfite next undergoes a series of reactions that lead to the production of pyruvic acid, which is a precursor for pathways such as gluconeogenesis. The first reaction in this series is the conversion of sulfite to hydrogen sulfide through hygrogenation and the deoxygenation of sulfite to form a water molecule. The reaction is catalyzed by the sulfite reductase [NADPH] flavoprotein alpha and beta components. Siroheme, 4Fe-4S, flavin mononucleotide, and FAD function as cofactors or prosthetic groups. Hydrogen sulfide next undergoes dehydrogenation in a reversible reaction to form L-Cysteine and acetic acid, via the cysteine synthase complex and the coenzyme pyridoxal 5'-phosphate. L-Cysteine is dehydrogenated and converted to 2-aminoacrylic acid (a bronsted acid) and hydrogen sulfide(which may be reused) by a larger enzymatic complex composed of cysteine synthase A/B, protein malY, cystathionine-β-lyase, and tryptophanase, along with the coenzyme pyridoxal 5'-phosphate. 2-aminoacrylic acid isomerizes to 2-iminopropanoate, which along with a water molecule and a hydrogen ion is lastly converted to pyruvic acid and ammonium in a spontaneous fashion. The second possible initial starting point for sulfur metabolism is the import of taurine(an alternate sulfur source) into the cytoplasm via the taurine ABC transporter complex. Taurine, oxoglutaric acid, and oxygen are converted to sulfite by the alpha-ketoglutarate-dependent taurine dioxygenase. Carbon dioxide, succinic acid, and aminoacetaldehyde are bi-products of this reaction. Sulfite next enters pyruvic acid synthesis as already described. The third variant of sulfur metabolism starts with the import of an alkyl sulfate into the cytoplasm via an aliphatic sulfonate ABC transporter complex which hydrolyses ATP. The alkyl sulfate is dehydrogenated and along with oxygen is converted to sulfite and an aldehyde by the FMNH2-dependent alkanesulfonate monooxygenase enzyme. Water and flavin mononucleotide(which is used in a subsequent reaction as a prosthetic group) are also produced. Sulfite is next converted to pyruvic acid by the process already described.

References
PMID 2185135, PMID 1316900, PMID 9278503, PMID 16738553, PMID 1332767, PMID 10506196, PMID 8905232, PMID 8955387, PMID 3045764, PMID 1712397, PMID 9097039, PMID 14672665